# ABC transporters - Clostridium felsineum DSM 793
KEGG pathway caun02010
Organism: Clostridium felsineum DSM 793 (Prokaryotes > Bacteria > Clostridia > Clostridium)
Derived from the reference map by orthology, which does not show that the pathway is active here.
Class: Environmental Information Processing > Membrane transport

The ATP-binding cassette (ABC) transporters form one of the largest known protein families, and are widespread in bacteria, archaea, and eukaryotes. They couple ATP hydrolysis to active transport of a wide variety of substrates such as ions, sugars, lipids, sterols, peptides, proteins, and drugs. The structure of a prokaryotic ABC transporter usually consists of three components; typically two integral membrane proteins each having six transmembrane segments, two peripheral proteins that bind and hydrolyze ATP, and a periplasmic (or lipoprotein) substrate-binding protein. Many of the genes for the three components form operons as in fact observed in many bacterial and archaeal genomes. On the other hand, in a typical eukaryotic ABC transporter, the membrane spanning protein and the ATP-binding protein are fused, forming a multi-domain protein with the membrane-spanning domain (MSD) and the nucleotide-binding domain (NBD).

## Interactions and regulation (reference wiring, genes placed by orthology)
* Orthophosphate is linked to the complex of pstB3 + pstA + pstC + pstS1 (relation type not given).
* L-Glutamine is linked to the complex of glnQ + mltF_1 (relation type not given).
* Lipopolysaccharide is linked to tagG (relation type not given).
* Alkanesulfonate is linked to the complex of btuD_7 + ssuC + ssuA (relation type not given).
* Sodium cation is linked to the complex of natA + natB (relation type not given).
* Bacitracin is linked to the complex of bcrA_3/bcrA_10 + CLAUR_019030 [bcrB]/CLAUR_047720 [bcrB]/CLAUR_047730 [bcrB] (relation type not given).
* Spermidine/Putrescine is linked to the complex of potA_1/potA_2 + potB_1/potB_2 + potD_1/ydcV_2 + potD_1/potD_2 (relation type not given).
* Fe3+ is linked to the complex of potA_3 + CLAUR_025410 [afuB] + CLAUR_025400 [afuA] (relation type not given).
* Molybdate is linked to the complex of cysW + modA (relation type not given).
* L-Cystine is linked to the complex of tcyC + tcyB + tcyA (relation type not given).
* Lipoprotein is linked to the complex of lolD_4 + lolE (relation type not given).
* Bacitracin is linked to the complex of yxdL_3/yxdL_5 + bceB/yxdM_3 (relation type not given).
* S-Methyl-L-cysteine is linked to the complex of yxeO + yxeN + yxeM (relation type not given).
* Maltose/Maltodextrin is linked to msmX (relation type not given).
* Betaine/Choline/L-Proline is linked to the complex of opuCA + CLAUR_038300 [opuC] (relation type not given).
* Galactose oligosaccharide/Cyclomaltodextrin/Maltodextrin is linked to msmX (relation type not given).
* Melibiose/Raffinose/Isomaltotriose is linked to the complex of msmX + araQ_3/melC + ngcF/melD + msmE/CLAUR_024900 [msmE] (relation type not given).
* Mannitol/D-Sorbitol is linked to msmX (relation type not given).
* D-Methionine is linked to the complex of metN + metP + CLAUR_013710 [metQ] (relation type not given).
* Sucrose/Maltose/alpha,alpha-Trehalose is linked to msmX (relation type not given).
* Aldotetraouronic acid is linked to the complex of araQ_1 + yteP + CLAUR_012210 [lplA]/CLAUR_044610 [lplA] (relation type not given).
* Oligopeptide is linked to the complex of oppF_2/oppF_3/oppF_4 + oppD_2/oppD_3/oppD_4 + oppC_1/oppC_2/oppC_3 + oppB_1/oppB_2/oppB_3 + oppA_1 group (oppA_1, oppA_2, oppA_3, oppA_4) (relation type not given).
* Cellobiose is linked to msmX (relation type not given).
* alpha-1,5-L-Arabinobiose/alpha-1,5-L-Arabinotriose/alpha-1,5-L-Arabinotetraose is linked to msmX (relation type not given).
* Chitobiose is linked to msmX (relation type not given).
* D-Glucose/D-Mannose is linked to msmX (relation type not given).
* Adenosine/Inosine/Uridine is linked to the complex of tmpC + CLAUR_017150 [nupC] + mglA + CLAUR_017160 [nupB] (relation type not given).
* Zinc cation is linked to the complex of znuC + znuB + znuA (relation type not given).
* Cobalt ion is linked to the complex of ecfT_1/larQ + cbiM/larMN + ecfA3/larO + CLAUR_010570 [cbiN] (relation type not given).
* Nickel is linked to the complex of ecfT_1/larQ + cbiM/larMN + ecfA3/larO (relation type not given).
* Biotin is linked to bioY2/CLAUR_036140 [bioY] (relation type not given).
* Biotin is linked to the complex of ecfT_2 + ecfA1 + bioY2/CLAUR_036140 [bioY] + ecfA2 (relation type not given).
* sn-Glycerol 3-phosphate is linked to the complex of araQ_2 + ugpA + ugpB (relation type not given).
* myo-Inositol is linked to purR_2 (relation type not given).

## Genes
* ssuA (CLAUR_027060): Putative aliphatic sulfonates-binding protein [K15553]
* ssuC (CLAUR_027040): Putative aliphatic sulfonates transport permease protein SsuC [K15554]
* btuD_7 (CLAUR_027050): Vitamin B12 import ATP-binding protein BtuD [K15555; EC 7.6.2.14]
* modA (CLAUR_024410): Molybdate-binding protein ModA [K02020]
* cysW (CLAUR_024420): Sulfate transport system permease protein CysW [K02018]
* CLAUR_025400: hypothetical protein [K02012]
* CLAUR_025410: hypothetical protein [K02011]
* potA_3 (CLAUR_025390): Spermidine/putrescine import ATP-binding protein PotA [K02010; EC 7.2.2.7]
* potD_1 (CLAUR_002520): Spermidine/putrescine-binding periplasmic protein [K11069, K11070]
* potD_2 (CLAUR_015180): Spermidine/putrescine-binding periplasmic protein [K11069]
* ydcV_2 (CLAUR_015170): Inner membrane ABC transporter permease protein YdcV [K11070]
* potB_1 (CLAUR_002540): Spermidine/putrescine transport system permease protein PotB [K11071]
* potB_2 (CLAUR_015160): Spermidine/putrescine transport system permease protein PotB [K11071]
* potA_1 (CLAUR_002530): Spermidine/putrescine import ATP-binding protein PotA [K11072; EC 7.6.2.11]
* potA_2 (CLAUR_015150): Spermidine/putrescine import ATP-binding protein PotA [K11072; EC 7.6.2.11]
* CLAUR_038300: hypothetical protein [K05845, K05846]
* opuCA (CLAUR_038290): Glycine betaine/carnitine/choline transport ATP-binding protein OpuCA [K05847; EC 7.6.2.9]
* msmX (CLAUR_034030): Oligosaccharides import ATP-binding protein MsmX [K10112; EC 7.5.2.-]
* CLAUR_024900: hypothetical protein [K10117]
* msmE (CLAUR_029100): Multiple sugar-binding protein [K10117]
* ngcF (CLAUR_024890): Diacetylchitobiose uptake system permease protein NgcF [K10118]
* melD (CLAUR_029110): Melibiose/raffinose/stachyose import permease protein MelD [K10118]
* araQ_3 (CLAUR_024880): L-arabinose transport system permease protein AraQ [K10119]
* melC (CLAUR_029120): Melibiose/raffinose/stachyose import permease protein MelC [K10119]
* CLAUR_012210: hypothetical protein [K17318]
* CLAUR_044610: hypothetical protein [K17318]
* yteP (CLAUR_012130): putative multiple-sugar transport system permease YteP [K17319]
* araQ_1 (CLAUR_012120): L-arabinose transport system permease protein AraQ [K17320]
* tmpC (CLAUR_017180): Membrane lipoprotein TmpC [K07335]
* CLAUR_017160: hypothetical protein [K23535]
* CLAUR_017150: hypothetical protein [K23536]
* mglA (CLAUR_017170): Galactose/methyl galactoside import ATP-binding protein MglA [K23537]
* purR_2 (CLAUR_010750): HTH-type transcriptional repressor PurR [K17213]
* ugpB (CLAUR_022270): sn-glycerol-3-phosphate-binding periplasmic protein UgpB [K05813]
* ugpA (CLAUR_022290): sn-glycerol-3-phosphate transport system permease protein UgpA [K05814]
* araQ_2 (CLAUR_022280): L-arabinose transport system permease protein AraQ [K05815]
* pstS1 (CLAUR_008190): Phosphate-binding protein PstS 1 [K02040]
* pstC (CLAUR_008180): Phosphate transport system permease protein PstC [K02037]
* pstA (CLAUR_008170): Phosphate transport system permease protein PstA [K02038]
* pstB3 (CLAUR_008160): Phosphate import ATP-binding protein PstB 3 [K02036; EC 7.3.2.1]
* mltF_1 (CLAUR_027010): Membrane-bound lytic murein transglycosylase F [K10036, K10037]
* glnQ (CLAUR_027000): Glutamine transport ATP-binding protein GlnQ [K10038; EC 7.4.2.1]
* tcyA (CLAUR_032720): L-cystine-binding protein TcyA [K02424]
* tcyB (CLAUR_032710): L-cystine transport system permease protein TcyB [K10009]
* tcyC (CLAUR_032700): L-cystine import ATP-binding protein TcyC [K10010; EC 7.4.2.1]
* yxeM (CLAUR_014710): putative amino-acid-binding protein YxeM [K16961]
* yxeN (CLAUR_014730): putative amino-acid permease protein YxeN [K16962]
* yxeO (CLAUR_014720): putative amino-acid import ATP-binding protein YxeO [K16963]
* CLAUR_013710: Membrane lipoprotein TpN32 [K02073]
* metP (CLAUR_013720): Methionine import system permease protein MetP [K02072]
* metN (CLAUR_013730): Methionine import ATP-binding protein MetN [K02071]
* oppA_1 (CLAUR_029390): Oligopeptide-binding protein OppA [K15580]
* oppA_2 (CLAUR_029480): Oligopeptide-binding protein OppA [K15580]
* oppA_3 (CLAUR_029500): Oligopeptide-binding protein OppA [K15580]
* oppA_4 (CLAUR_041480): Oligopeptide-binding protein OppA [K15580]
* oppB_1 (CLAUR_029400): Oligopeptide transport system permease protein OppB [K15581]
* oppB_2 (CLAUR_029440): Oligopeptide transport system permease protein OppB [K15581]
* oppB_3 (CLAUR_029510): Oligopeptide transport system permease protein OppB [K15581]
* oppC_1 (CLAUR_029410): Oligopeptide transport system permease protein OppC [K15582]
* oppC_2 (CLAUR_029450): Oligopeptide transport system permease protein OppC [K15582]
* oppC_3 (CLAUR_029520): Oligopeptide transport system permease protein OppC [K15582]
* oppD_2 (CLAUR_029420): Oligopeptide transport ATP-binding protein OppD [K15583]
* oppD_3 (CLAUR_029460): Oligopeptide transport ATP-binding protein OppD [K15583]
* oppD_4 (CLAUR_029530): Oligopeptide transport ATP-binding protein OppD [K15583]
* oppF_2 (CLAUR_029430): Oligopeptide transport ATP-binding protein OppF [K10823]
* oppF_3 (CLAUR_029470): Oligopeptide transport ATP-binding protein OppF [K10823]
* oppF_4 (CLAUR_029540): Oligopeptide transport ATP-binding protein OppF [K10823]
* znuA (CLAUR_004470): High-affinity zinc uptake system binding-protein ZnuA [K09815]
* znuB (CLAUR_037970): High-affinity zinc uptake system membrane protein ZnuB [K09816]
* znuC (CLAUR_037980): High-affinity zinc uptake system ATP-binding protein ZnuC [K09817; EC 7.2.2.20]
* CLAUR_010570: hypothetical protein [K02009]
* cbiM (CLAUR_010580): Cobalt transport protein CbiM [K02007]
* larMN (CLAUR_015920): putative fused nickel transport protein LarMN [K02007]
* ecfT_1 (CLAUR_010560): Energy-coupling factor transporter transmembrane protein EcfT [K02008]
* larQ (CLAUR_015910): Nickel permease LarQ [K02008]
* ecfA3 (CLAUR_010550): Energy-coupling factor transporter ATP-binding protein EcfA3 [K02006]
* larO (CLAUR_015900): Nickel import ATP-binding protein LarO [K02006]
* bioY2 (CLAUR_031310): Biotin transporter BioY2 [K03523]
* CLAUR_036140: hypothetical protein [K03523]
* ecfT_2 (CLAUR_035640): Energy-coupling factor transporter transmembrane protein EcfT [K16785]
* ecfA1 (CLAUR_035620): Energy-coupling factor transporter ATP-binding protein EcfA1 [K16786; EC 7.-.-.-]
* ecfA2 (CLAUR_035630): Energy-coupling factor transporter ATP-binding protein EcfA2 [K16787; EC 7.-.-.-]
* CLAUR_016880: hypothetical protein [K11051]
* lnrL_3 (CLAUR_016890): Linearmycin resistance ATP-binding protein LnrL [K11050]
* tagG (CLAUR_001310): Teichoic acid translocation permease protein TagG [K09690]
* natB (CLAUR_030570): ABC transporter permease protein NatB [K09696]
* natA (CLAUR_030560): ABC transporter ATP-binding protein NatA [K09697; EC 7.2.2.4]
* CLAUR_019030: hypothetical protein [K19310]
* CLAUR_047720: hypothetical protein [K19310]
* CLAUR_047730: hypothetical protein [K19310]
* bcrA_3 (CLAUR_019040): Bacitracin transport ATP-binding protein BcrA [K19309]
* bcrA_10 (CLAUR_047710): Bacitracin transport ATP-binding protein BcrA [K19309]
* bceB (CLAUR_025150): Bacitracin export permease protein BceB [K11632]
* yxdM_3 (CLAUR_035690): ABC transporter permease protein YxdM [K11632]
* yxdL_3 (CLAUR_025160): ABC transporter ATP-binding protein YxdL [K11631]
* yxdL_5 (CLAUR_035680): ABC transporter ATP-binding protein YxdL [K11631]
* CLAUR_024370: hypothetical protein [K20460]
* CLAUR_019960: hypothetical protein [K20461]
* CLAUR_019970: hypothetical protein [K20461]
* CLAUR_024380: hypothetical protein [K20461]
* bcrA_4 (CLAUR_019980): Bacitracin transport ATP-binding protein BcrA [K20459]
* bcrA_5 (CLAUR_024360): Bacitracin transport ATP-binding protein BcrA [K20459]
* lolE (CLAUR_024760): Lipoprotein-releasing system transmembrane protein LolE [K09808]
* lolD_4 (CLAUR_024750): Lipoprotein-releasing system ATP-binding protein LolD [K09810; EC 7.6.2.-]
* ftsX_1 (CLAUR_007300): Cell division protein FtsX [K09811]
* ftsX_2 (CLAUR_021150): Cell division protein FtsX [K09811]
* ftsE (CLAUR_021160): Cell division ATP-binding protein FtsE [K09812]
* CLAUR_026760: hypothetical protein [K16919]
* CLAUR_026770: hypothetical protein [K16919]
* ytrB_2 (CLAUR_026780): ABC transporter ATP-binding protein YtrB [K16921]
* irtA (CLAUR_002930): Iron import ATP-binding/permease protein IrtA [K14698; EC 7.-.-.-]
* CLAUR_002940: putative ABC transporter ATP-binding protein [K14699; EC 7.-.-.-]
* yheI (CLAUR_039760): putative multidrug resistance ABC transporter ATP-binding/permease protein YheI [K18889]
* yheH (CLAUR_039750): putative multidrug resistance ABC transporter ATP-binding/permease protein YheH [K18890]
* CLAUR_000580: putative ABC transporter ATP-binding protein [K18887]
* CLAUR_003580: putative ABC transporter ATP-binding protein [K18887]
* CLAUR_031710: putative ABC transporter ATP-binding protein [K18887]
* CLAUR_033240: putative ABC transporter ATP-binding protein [K18887]
* msbA (CLAUR_037390): Lipid A export ATP-binding/permease protein MsbA [K18887]
* CLAUR_000590: putative ABC transporter ATP-binding protein [K18888]
* CLAUR_003590: putative ABC transporter ATP-binding protein [K18888]
* CLAUR_031700: putative ABC transporter ATP-binding protein [K18888]
* CLAUR_033250: Fatty acid ABC transporter ATP-binding/permease protein [K18888]
* expZ (CLAUR_019160): Nucleotide-binding protein ExpZ [K18231]

## Compounds on the reference map, across all species
Orthophosphate; L-Glutamate; D-Glucose; Heme; Manganese; Glycine; Zinc cation; L-Alanine; L-Lysine; L-Aspartate; Glutathione; Sulfate; L-Arginine; L-Glutamine; L-Serine; Copper; L-Ornithine; L-Phenylalanine; Urea; Nitrite; Sucrose; sn-Glycerol 3-phosphate; D-Fructose; Oligopeptide; Dipeptide; Choline; Glycerol; Biotin; D-Ribose; L-Leucine; Putrescine; L-Histidine; myo-Inositol; N-Acetyl-D-glucosamine; L-Proline; L-Amino acid; D-Mannose; Cobalt ion; D-Xylose; L-Valine; Cellobiose; L-Threonine; Maltose; Adenosine; Lactose; Nitrate; Taurine; Riboflavin; L-Arabinose; HCO3-; Nickel; Inosine; Uridine; Spermidine; Thiosulfate; Deoxyguanosine; D-Galacturonate; Lipopolysaccharide; Thiamine; Xylitol; Guanosine; Mannitol; L-Isoleucine; 5-Aminolevulinate; Pectate; Cytidine; Carnitine; L-Cystine; Raffinose; Erythritol; Deoxyuridine; Deoxyadenosine; Betaine; D-Sorbitol; D-Methionine; Phospholipid; Deoxycytidine; Choline sulfate; Cyclomaltodextrin; alpha,alpha-Trehalose; Orthophosphoric monoester; Hydroxyproline; Inositol 1-phosphate; 4-Trimethylammoniobutanoate; 4-Amino-5-hydroxymethyl-2-methylpyrimidine; Sodium cation; Cyanate; D-Allose; Phthalate; Xylobiose; Bacitracin; Chitobiose; Nopaline; D-Rhamnose; Xanthosine; Lipoprotein; Maltotriose; Maltodextrin; Oleandomycin; Isomaltotriose; Digalacturonate; 2-Aminoethylphosphonate; Galactose oligosaccharide; Methyl beta-D-galactoside; (E)-4-(Trimethylammonio)but-2-enoate; Octopine; Ciprofloxacin; Melibiose; Deoxyinosine; Vitamin B12; Fe(III)hydroxamate; Fe(III)dicitrate; Fe-enterobactin; Molybdate; Norfloxacin; Capsular polysaccharide; Lipo-oligosaccharide; Teichoic acid; Hemine; Sparfloxacin; Moxifloxacin; Polymyxin B; Colistin sulfate; Fe2+; Fe3+; Alkanesulfonate; Coelichelin; AI-2; Mannopine; Nickel(2+); N-Formyl-4-amino-5-aminomethyl-2-methylpyrimidine; alpha-1,5-L-Arabinobiose; alpha-1,5-L-Arabinotriose; alpha-1,5-L-Arabinotetraose; Aldotetraouronic acid; Tungstate; D-Galactofuranose; S-Methyl-L-cysteine; Maltotetraose
